Lactobacillus salivarius strain KLA004 (Tjmoutinho/Lactobacillus): Phenylalanine metabolism
Organism: Ligilactobacillus salivarius
4 reactions and 4 genes.
The model file names no subsystems; reactions are grouped by the subsystem or pathway that their identifiers have in BiGG, VMH, KEGG or MetaCyc, so a group may be only a fragment of its pathway.

1. 2-phenylacetamide amidohydrolase, EC 3.5.1.4
   H2O + H+ + 2-Phenylacetamide ⇌ NH3 + PACT  (cytosol)
   Genes: 1624__SBML_DOTUSBML_DOT__peg_._1964

2. acetaldehyde:NAD+ oxidoreductase (CoA-acetylating), EC 1.2.1.10
   NAD + CoA + Acetaldehyde ⇌ NADH + Acetyl-CoA + H+  (cytosol)
   Genes: 1624__SBML_DOTUSBML_DOT__peg_._1901

3. (S)-3-hydroxyacyl-CoA:NAD+ oxidoreductase, EC 1.1.1.157, 1.1.1.35
   NAD + 4 H+ + (3S)-3-Hydroxyadipyl-CoA ⇌ NADH + 3-Oxoadipyl-CoA  (cytosol)
   Genes: 1624__SBML_DOTUSBML_DOT__peg_._526 or 1624__SBML_DOTUSBML_DOT__peg_._526

4. L-Phenylalanine:2-oxoglutarate aminotransferase, EC 2.6.1.1, 2.6.1.5, 2.6.1.57
   2-Oxoglutarate + L-Phenylalanine ⇌ L-Glutamate + Phenylpyruvate  (cytosol)
   Genes: 1624__SBML_DOTUSBML_DOT__peg_._27